One subsystem of AGORA2 Acinetobacter baumannii MSP4 16, a genome-scale metabolic model of Acinetobacter baumannii MSP4 16, version 2.01: 3 reactions and 3 genes.

reaction | equation | compartment | EC | gene rule | PMID
maltose O-acetyltransferase | Acetyl-CoA + Maltose ⇌ Acetyl-maltose + CoA | cytosol | 2.3.1.79 | G347_RS31370 | -
alpha,alpha-trehalose-phosphate synthase (UDP-forming) | D-Glucose 6-phosphate + UDPglucose → H+ + alpha,alpha-Trehalose 6-phosphate + UDP | cytosol | 2.4.1.15 | G347_RS34170 | -
trehalose-phosphatase | H2O + alpha,alpha-Trehalose 6-phosphate → phosphate + Trehalose | cytosol | 3.1.3.12 | G347_RS34175 | -

Subsystem: Starch and sucrose metabolism